A KEGG organism pathway
Organism: Ruegeria sp. AD91A (Prokaryotes > Bacteria > Alphaproteobacteria > Ruegeria)
Genes are placed on KEGG's reference pathway by orthology. The organism may not use every step.

Reaction sequence 1
1) Uracil <=> 5,6-Dihydrouracil. 5,6-Dihydrouracil + NAD+ <=> Uracil + NADH + H+ (R00977, EC 1.3.1.1). Catalysed by dihydropyrimidine dehydrogenase (NAD+) subunit PreT: D1823_07210; dihydropyrimidine dehydrogenase (NAD+) subunit PreA: preA (D1823_07200).
2) 5,6-Dihydrouracil <=> 3-Ureidopropionate. 5,6-Dihydrouracil + H2O <=> 3-Ureidopropionate (R02269, EC 3.5.2.2). Catalysed by dihydropyrimidinase: hydA (D1823_07185).
3) 3-Ureidopropionate <=> beta-Alanine. 3-Ureidopropionate + H2O <=> beta-Alanine + CO2 + Ammonia (R00905, EC 3.5.1.6). Catalysed by beta-ureidopropionase / N-carbamoyl-L-amino-acid hydrolase: D1823_16480, D1823_07190.
4) New starting compound: Thymine => (R)-5,6-Dihydrothymine. (R)-5,6-Dihydrothymine + NAD+ <=> Thymine + NADH + H+ (R11026, EC 1.3.1.1). Catalysed by dihydropyrimidine dehydrogenase (NAD+) subunit PreT: D1823_07210; dihydropyrimidine dehydrogenase (NAD+) subunit PreA: preA.
5) (R)-5,6-Dihydrothymine => (R)-3-Ureidoisobutyrate. (R)-5,6-Dihydrothymine + H2O <=> (R)-3-Ureidoisobutyrate (R03055, EC 3.5.2.2). Catalysed by dihydropyrimidinase: hydA.
6) (R)-3-Ureidoisobutyrate => (R)-3-Amino-2-methylpropanoate. (R)-3-Ureidoisobutyrate + H2O <=> (R)-3-Amino-2-methylpropanoate + CO2 + Ammonia (R04666, EC 3.5.1.6). Catalysed by beta-ureidopropionase / N-carbamoyl-L-amino-acid hydrolase: D1823_16480, D1823_07190.

Further reactions
- Propenoyl-CoA <=> 3-Hydroxypropionyl-CoA. 3-Hydroxypropionyl-CoA <=> Propenoyl-CoA + H2O (R03045, EC 4.2.1.17). Catalysed by 3-hydroxyacyl-CoA dehydrogenase / enoyl-CoA hydratase / 3-hydroxybutyryl-CoA epimerase: D1823_08725.
- 3-Oxopropanoate => Acetyl-CoA. 3-Oxopropanoate + CoA + NAD+ <=> Acetyl-CoA + CO2 + NADH + H+ (R00705, EC 1.2.1.18, 1.2.1.27). Catalysed by malonate-semialdehyde dehydrogenase (acetylating) / methylmalonate-semialdehyde dehydrogenase: mmsA (D1823_06070).
- 3-Oxopropanoate => Acetyl-CoA. 3-Oxopropanoate + CoA + NADP+ <=> Acetyl-CoA + CO2 + NADPH + H+ (R00706, EC 1.2.1.18). Catalysed by malonate-semialdehyde dehydrogenase (acetylating) / methylmalonate-semialdehyde dehydrogenase: mmsA.
- beta-Alanine => Pantothenate. ATP + (R)-Pantoate + beta-Alanine <=> AMP + Diphosphate + Pantothenate (R02473, EC 6.3.2.1). Catalysed by pantoate--beta-alanine ligase: D1823_15905.
- Malonyl-CoA => Acetyl-CoA. Malonyl-CoA <=> Acetyl-CoA + CO2 (R00233, EC 4.1.1.9). Catalysed by malonyl-CoA decarboxylase: D1823_11405.
- 3-Aminopropanal => beta-Alanine. 3-Aminopropanal + NAD+ + H2O <=> beta-Alanine + NADH + H+ (R00904, EC 1.2.1.3). Catalysed by aldehyde dehydrogenase (NAD+): D1823_16210, D1823_16370, D1823_15940.
- 4-Aminobutyraldehyde => 4-Aminobutanoate. 4-Aminobutyraldehyde + NAD+ + H2O <=> 4-Aminobutanoate + NADH + H+ (R02549, EC 1.2.1.19, 1.2.1.3). Catalysed by aldehyde dehydrogenase (NAD+): D1823_16210, D1823_16370, D1823_15940; aminobutyraldehyde dehydrogenase: D1823_09000.

Name of this pathway: beta-Alanine metabolism - Ruegeria sp. AD91A
KEGG pathway rua00410
Class: Metabolism > Metabolism of other amino acids

Modules complete in this genome
- Pyrimidine degradation, uracil => beta-alanine, thymine => 3-aminoisobutanoate (M00046)
